Pathway: Caprolactam degradation - Marivivens sp. LCG002
KEGG pathway malc00930
Organism: Marivivens sp. LCG002 (Prokaryotes > Bacteria > Alphaproteobacteria > Marivivens)
Genes are placed on KEGG's reference pathway by orthology. The organism may not use every step.
Class: Metabolism > Xenobiotics biodegradation and metabolism

Reactions:
epsilon-Caprolactone => 6-Hydroxyhexanoic acid. epsilon-Caprolactone + H2O <=> 6-Hydroxyhexanoic acid (R03751, EC 3.1.1.17). Catalysed by gluconolactonase: QQG91_15070.
5-Carboxy-2-pentenoyl-CoA => (3S)-3-Hydroxyadipyl-CoA. 5-Carboxy-2-pentenoyl-CoA + H2O <=> (3S)-3-Hydroxyadipyl-CoA (R06942, EC 4.2.1.17). Catalysed by 3-hydroxyacyl-CoA dehydrogenase / enoyl-CoA hydratase / 3-hydroxybutyryl-CoA epimerase: QQG91_03255.
(3S)-3-Hydroxyadipyl-CoA => 3-Oxoadipyl-CoA. (3S)-3-Hydroxyadipyl-CoA + NAD+ <=> 3-Oxoadipyl-CoA + NADH + H+ (R06941, EC 1.1.1.35). Catalysed by 3-hydroxyacyl-CoA dehydrogenase / enoyl-CoA hydratase / 3-hydroxybutyryl-CoA epimerase: QQG91_03255.
Cyclohexane => Cyclohexanol. Cyclohexane + Oxygen + NADH + H+ <=> Cyclohexanol + NAD+ + H2O (R06945, EC 1.14.15.3). Catalysed by alkane 1-monooxygenase: QQG91_09470, QQG91_13550.
